One subsystem of blankName (saracardoso/Metabolic_Models), a genome-scale metabolic model of Homo sapiens: 455 reactions and 65 genes (part 2 of 3).

reaction | equation | compartment | EC | gene rule | PMID
Fatty Acid Beta Oxidation (C14->C14Oh), Mitochondrial | FAD + H2O + myristoyl-CoA -> (S)-3-hydroxytetradecanoyl-CoA + FADH2 | mitochondria | - | ACADVL and HADHA | 11427448
Transport of (S)-3-Hydroxytetradecanoyl Coenzyme A from Mitochondria into the Cytosol | (S)-3-hydroxytetradecanoyl-CoA [mitochondria] <-> (S)-3-hydroxytetradecanoyl-CoA [cytosol] | several | - | DBI | 20511713, 11859412, 16908521, 8001684
Fatty Acid Beta Oxidation (C16->C16Oh), Mitochondrial | FAD + H2O + palmitoyl-CoA -> FADH2 + 3-Hydroxyhexadecanoyl Coenzyme A | mitochondria | - | ACADVL and HADHA | 9510849, 10657369
Transport of 3-Hydroxyhexadecanoylcoa from Mitochondria into the Cytosol | 3-Hydroxyhexadecanoyl Coenzyme A [mitochondria] <-> 3-Hydroxyhexadecanoyl Coenzyme A [cytosol] | several | - | DBI | 20511713, 11859412, 16908521, 8001684
Fatty Acid Beta Oxidation (C18->C18Oh), Mitochondrial | FAD + H2O + stearoyl-CoA -> FADH2 + (S)-3-Hydroxyoctadecanoyl Coenzyme A | mitochondria | - | ACADVL and HADHA | 11751554
Transport of (S)-3-Hydroxyoctadecanoyl Coenzyme A from Mitochondria into the Cytosol | (S)-3-Hydroxyoctadecanoyl Coenzyme A [mitochondria] <-> (S)-3-Hydroxyoctadecanoyl Coenzyme A [cytosol] | several | - | DBI | 20511713, 11859412, 16908521, 8001684
Beta Oxidation of Fatty Acid | CoA + dihomo-gamma-linolenoyl-CoA + FAD + H2O + NAD+ -> acetyl-CoA + FADH2 + gamma-linolenoyl-CoA + H+ + NADH | mitochondria | 4.2.1.74 | ACADM or ACADS | - Closed in the default model.
Beta Oxidation of Fatty Acid | 5 CoA + gamma-linolenoyl-CoA + 5 H2O + 5 NAD+ + 2 O2 -> 5 acetyl-CoA + 5 H+ + 2 H2O2 + 5 NADH + octanoyl-CoA | mitochondria | 4.2.1.74 | ACADM or ACADS | - Closed in the default model.
Fatty Acid Beta Oxidation (C18:3->C16:3), Mitochondrial | CoA + FAD + gamma-linolenoyl-CoA + H2O + NAD+ -> acetyl-CoA + FADH2 + H+ + NADH + 4,7,10-Hexadecatrienoyl Coenzyme A | mitochondria | - | ACADVL and HADHA and HADHB | 20195903, 20490924, 17143551
Fatty Acid Beta Oxidation (C16:3->C16:4), Mitochondrial | FAD + 4,7,10-Hexadecatrienoyl Coenzyme A -> FADH2 + 2,4,7,10-Hexadecatetraenoyl Coenzyme A | mitochondria | - | ACADVL | 17374501
Fatty Acid Beta Oxidation (C16:4->C16:3), Mitochondrial | H+ + NADPH + 2,4,7,10-Hexadecatetraenoyl Coenzyme A -> NADP+ + 3,7,10-Hexadecatrienoyl Coenzyme A | mitochondria | - | DECR1 | 7818482
Isomerization (C16:3), Mitochondrial | 3,7,10-Hexadecatrienoyl Coenzyme A -> 2,7,10-Hexadecatrienoyl Coenzyme A | mitochondria | - | ECI1 | 15351645
Fatty Acid Beta Oxidation (C16:3->C14:2), Mitochondrial | CoA + H2O + NAD+ + 2,7,10-Hexadecatrienoyl Coenzyme A -> acetyl-CoA + H+ + NADH + 5,8-Tetradecadienoyl Coenzyme A | mitochondria | - | HADHA and HADHB | 20195903, 20490924, 17143551
Fatty Acid Beta Oxidation (C14:2->C12:2), Mitochondrial | CoA + FAD + H2O + NAD+ + 5,8-Tetradecadienoyl Coenzyme A -> acetyl-CoA + FADH2 + H+ + NADH + 3,6-Dodecadienoyl Coenzyme A | mitochondria | - | ACADVL and HADHA and HADHB | 20195903, 20490924, 17143551
Isomerization (C12:2), Mitochondrial | 3,6-Dodecadienoyl Coenzyme A -> 2,6-Dodecadienoyl Coenzyme A | mitochondria | - | ECI1 | 15351645
Fatty Acid Beta Oxidation (C12:2->C10:1), Mitochondrial | CoA + H2O + NAD+ + 2,6-Dodecadienoyl Coenzyme A -> 4-cis-decenoyl-CoA + acetyl-CoA + H+ + NADH | mitochondria | - | ECHS1 and HADH and ACAA2 | 20195903, 20490924, 17143551
Acyl Coenzyme A Oxidase | 4-cis-decenoyl-CoA + O2 -> 2-trans-4-cis-decadienoyl-CoA + H2O2 | mitochondria | 1.3.3.6 | ACOX1 | 11356164, 7775433
Reduction (C10:2->C10:1), Mitochondrial | 2-trans-4-cis-decadienoyl-CoA + H+ + NADPH -> NADP+ + trans-3-decenoyl-CoA | mitochondria | - | DECR1 | 7818482
Beta Oxidation Fatty Acid | (8Z,11Z,14Z,17Z)-eicosatetraenoyl-CoA + CoA + FAD + H2O + NAD+ -> (6Z,9Z,12Z,15Z)-octadecatetraenoyl-CoA + acetyl-CoA + FADH2 + H+ + NADH | mitochondria | 4.2.1.74 | ACADM or ACADS | - Closed in the default model.
Beta Oxidation of Fatty Acid | (6Z,9Z,12Z,15Z)-octadecatetraenoyl-CoA + 5 CoA + FAD + 5 H2O + 5 NAD+ -> 5 acetyl-CoA + FADH2 + 5 H+ + 5 NADH + octanoyl-CoA | mitochondria | 4.2.1.74 | ACADM or ACADS | - Closed in the default model.
Fatty Acid Beta Oxidation (C18:4->C16:4), Mitochondrial | (6Z,9Z,12Z,15Z)-octadecatetraenoyl-CoA + CoA + FAD + H2O + NAD+ -> acetyl-CoA + FADH2 + H+ + NADH + 4,7,10,13-Hexadecatetraenoyl Coenzyme A | mitochondria | - | ACADVL and HADHA and HADHB | 20195903, 20490924, 17143551
Fatty Acid Beta Oxidation (C16:4->C16:5), Mitochondrial | FAD + 4,7,10,13-Hexadecatetraenoyl Coenzyme A -> FADH2 + 2,4,7,10,13-Hexadecapentaenoyl Coenzyme A | mitochondria | - | ACADVL | 17374501
Fatty Acid Beta Oxidation (C16:5->C16:4), Mitochondrial | H+ + NADPH + 2,4,7,10,13-Hexadecapentaenoyl Coenzyme A -> NADP+ + 3,7,10,13-Hexadecatetraenoyl Coenzyme A | mitochondria | - | DECR1 | 7818482
Isomerization (C16:4), Mitochondrial | 3,7,10,13-Hexadecatetraenoyl Coenzyme A -> 2,7,10,13-Hexadecatetraenoyl Coenzyme A | mitochondria | - | ECI1 | 15351645
Fatty Acid Beta Oxidation (C16:4->C14:3), Mitochondrial | CoA + H2O + NAD+ + 2,7,10,13-Hexadecatetraenoyl Coenzyme A -> acetyl-CoA + H+ + NADH + 5,8,11-Tetradecatrienoyl Coenzyme A | mitochondria | - | HADHA and HADHB | 20195903, 20490924, 17143551
Beta Oxidation of Long Chain Fatty Acid | (7Z,10Z,13Z,16Z)-docosatetraenoyl-CoA + CoA + FAD + H2O + NAD+ -> acetyl-CoA + arachidonyl-CoA + FADH2 + H+ + NADH | mitochondria | 4.2.1.74 | ACADM or ACADS | - Closed in the default model.
Beta Oxidation of Long Chain Fatty Acid | arachidonyl-CoA + 9 CoA + 5 FAD + 9 H2O + 9 NAD+ -> 10 acetyl-CoA + 5 FADH2 + 9 H+ + 9 NADH | mitochondria | 1.3.99.3 | ACADM or ACADS | 2565344, 3035565 Closed in the default model.
Beta Oxidation of Long Chain Fatty Acid | (4Z,7Z,10Z,13Z,16Z)-docosapentaenoyl-CoA + CoA + H2O + NAD+ + O2 -> (5Z,8Z,11Z,14Z,17Z)-eicosapentaenoyl-CoA + acetyl-CoA + H+ + H2O2 + NADH | mitochondria | 4.2.1.74 | ACADM or ACADS | - Closed in the default model.
Beta Oxidation of Fatty Acid | (5Z,8Z,11Z,14Z,17Z)-eicosapentaenoyl-CoA + CoA + H2O + NAD+ -> (6Z,9Z,12Z,15Z)-octadecatetraenoyl-CoA + acetyl-CoA + H+ + NADH | mitochondria | 4.2.1.74 | ACADM or ACADS | - Closed in the default model.
Beta Oxidation of Long Chain Fatty Acid | (4Z,7Z,10Z,13Z,16Z,19Z)-docosahexaenoyl-CoA + CoA + H2O + NAD+ -> (5Z,8Z,11Z,14Z,17Z)-eicosapentaenoyl-CoA + acetyl-CoA + H+ + NADH | mitochondria | 4.2.1.74 | ACADM or ACADS | 2565344, 3035565 Closed in the default model.
Beta Oxidation of Long Chain Fatty Acid | (15Z)-tetracosenoyl-CoA + 3 CoA + 3 H2O + 3 NAD+ + 3 O2 -> 3 acetyl-CoA + 3 H+ + 3 H2O2 + 3 NADH + oleoyl-CoA | peroxisome | 4.2.1.74 | (ACAA1 and HSD17B4 and ACOX1) or (ACAA1 and EHHADH and ACOX1) | -
Acetyl Coenzyme A C-Acyltransferase | 3-oxo-all-cis-6,9,12,15,18-tetracosapentaenoyl-CoA + CoA + 2 H+ <-> acetyl-CoA + (7Z,10Z,13Z,16Z)-docosatetraenoyl-CoA | peroxisome | 2.3.1.16 | ACAA1 | 11734209
Beta Oxidation of Long Chain Fatty Acid | CoA + H2O + NAD+ + O2 + (7Z,10Z,13Z,16Z)-docosatetraenoyl-CoA -> acetyl-CoA + arachidonyl-CoA + H+ + H2O2 + NADH | peroxisome | 4.2.1.74 | (ACAA1 and HSD17B4 and ACOX1) or (ACAA1 and EHHADH and ACOX1) | -
Palmitoyl Coenzyme A:L-Carnitine O-Palmitoyltransferase | arachidonyl-CoA + L-carnitine -> CoA + arachidonyl-carnitine | peroxisome | 2.3.1.21 | CPT1A and CPT2 | 1735445, 1988962, 2355017, 6361812, 7892212
Beta Oxidation of Long Chain Fatty Acid | (9Z,12Z,15Z,18Z)-tetracosatetraenoyl-CoA + CoA + H2O + NAD+ + O2 -> acetyl-CoA + H+ + H2O2 + NADH + (7Z,10Z,13Z,16Z)-docosatetraenoyl-CoA | peroxisome | 4.2.1.74 | (ACAA1 and HSD17B4 and ACOX1) or (ACAA1 and EHHADH and ACOX1) | -
Beta Oxidation of Long Chain Fatty Acid | (9Z,12Z,15Z,18Z,21Z)-tetracosapentaenoyl-CoA + CoA + H2O + NAD+ + O2 -> acetyl-CoA + H+ + H2O2 + NADH + (7Z,10Z,13Z,16Z,19Z)-docosapentaenoyl-CoA | peroxisome | 4.2.1.74 | (ACAA1 and HSD17B4 and ACOX1) or (ACAA1 and EHHADH and ACOX1) | -
Beta Oxidation of Long Chain Fatty Acid | (6Z,9Z,12Z,15Z,18Z)-tetracosapentaenoyl-CoA + CoA + H2O + NAD+ + O2 -> (4Z,7Z,10Z,13Z,16Z)-docosapentaenoyl-CoA + acetyl-CoA + H+ + H2O2 + NADH | peroxisome | 4.2.1.74 | (ACAA1 and HSD17B4 and ACOX1) or (ACAA1 and EHHADH and ACOX1) | -
Beta Oxidation of Long Chain Fatty Acid | (4Z,7Z,10Z,13Z,16Z)-docosapentaenoyl-CoA + CoA + H2O + NAD+ + O2 -> acetyl-CoA + H+ + H2O2 + NADH + (5Z,8Z,11Z,14Z,17Z)-eicosapentaenoyl-CoA | peroxisome | 4.2.1.74 | (ACAA1 and HSD17B4 and ACOX1) or (ACAA1 and EHHADH and ACOX1) | -
Beta Oxidation of Long Chain Fatty Acid | CoA + H2O + NAD+ + (5Z,8Z,11Z,14Z,17Z)-eicosapentaenoyl-CoA -> acetyl-CoA + H+ + NADH + (6Z,9Z,12Z,15Z)-octadecatetraenoyl-CoA | peroxisome | 4.2.1.74 | (ACAA1 and EHHADH and ACOX1) or (ACAA1 and HSD17B4 and ACOX1) | -
Beta Oxidation of Long Chain Fatty Acid | 5 CoA + 5 H2O + 5 NAD+ + O2 + (6Z,9Z,12Z,15Z)-octadecatetraenoyl-CoA -> 5 acetyl-CoA + 5 H+ + H2O2 + 5 NADH + octanoyl-CoA | peroxisome | 4.2.1.74 | (ACAA1 and HSD17B4 and ACOX1) or (ACAA1 and EHHADH and ACOX1) | -
Fatty Acid Beta Oxidation (C8->C6), Peroxisomal | CoA + H2O + NAD+ + O2 + octanoyl-CoA -> acetyl-CoA + H+ + H2O2 + hexanoyl-CoA + NADH | peroxisome | - | ACAA1 and EHHADH and HSD17B4 and ACOX1 | 11411544
Fatty Acid Beta Oxidation (C6->C4), Peroxisomal | CoA + H2O + hexanoyl-CoA + NAD+ + O2 -> acetyl-CoA + butyryl-CoA + H+ + H2O2 + NADH | peroxisome | - | ACAA1 and EHHADH and HSD17B4 and ACOX1 | 11356164
Acylcoa Hydrolase, Peroxisome | H2O + hexanoyl-CoA -> CoA + H+ + Hexanoate (N-C6:0) | peroxisome | - | - | - Closed in the default model.
Fatty Acid Beta Oxidation (C18:4->C16:4), Peroxisomal | CoA + H2O + NAD+ + O2 + (6Z,9Z,12Z,15Z)-octadecatetraenoyl-CoA -> acetyl-CoA + H+ + H2O2 + NADH + 4,7,10,13-Hexadecatetraenoyl Coenzyme A | peroxisome | - | ACAA1 and EHHADH and HSD17B4 and ACOX1 | 20558530
Fatty Acid Beta Oxidation (C16:4->C16:5), Peroxisomal | O2 + 4,7,10,13-Hexadecatetraenoyl Coenzyme A -> H2O2 + 2,4,7,10,13-Hexadecapentaenoyl Coenzyme A | peroxisome | - | ACOX1 | 18536048, 17458872
Fatty Acid Beta Oxidation (C16:5->C16:4), Peroxisomal | H+ + NADPH + 2,4,7,10,13-Hexadecapentaenoyl Coenzyme A -> NADP+ + 3,7,10,13-Hexadecatetraenoyl Coenzyme A | peroxisome | - | DECR2 | 11514237
Isomerization (C16:4), Peroxisomal | 3,7,10,13-Hexadecatetraenoyl Coenzyme A -> 2,7,10,13-Hexadecatetraenoyl Coenzyme A | peroxisome | - | EHHADH or ECI2 | 1495956, 2303409, 10419495, 3582650
Fatty Acid Beta Oxidation (C16:4->C14:3), Peroxisomal | CoA + H2O + NAD+ + 2,7,10,13-Hexadecatetraenoyl Coenzyme A -> acetyl-CoA + H+ + NADH + 5,8,11-Tetradecatrienoyl Coenzyme A | peroxisome | - | ACAA1 and EHHADH and HSD17B4 | 7876265, 20558530
Fatty Acid Beta Oxidation (C14:3->C12:3), Peroxisomal | CoA + H2O + NAD+ + O2 + 5,8,11-Tetradecatrienoyl Coenzyme A -> acetyl-CoA + H+ + H2O2 + NADH + 3,6,9-Dodecatrienoyl Coenzyme A | peroxisome | - | ACAA1 and EHHADH and HSD17B4 and ACOX1 | 20558530
Isomerization (C12:3), Peroxisomal | 3,6,9-Dodecatrienoyl Coenzyme A -> 2,6,9-Dodecatrienoyl Coenzyme A | peroxisome | - | EHHADH or ECI2 | 1495956, 2303409, 10419495, 3582650
Fatty Acid Beta Oxidation (C12:3->C10:2), Peroxisomal | CoA + H2O + NAD+ + 2,6,9-Dodecatrienoyl Coenzyme A -> acetyl-CoA + H+ + NADH + 4,7-Decadienoyl Coenzyme A | peroxisome | - | ACAA1 and EHHADH and HSD17B4 | 20558530, 20064629
Fatty Acid Beta Oxidation (C10:2->C10:3), Peroxisomal | O2 + 4,7-Decadienoyl Coenzyme A -> H2O2 + 2,4,7-Decatrienoyl Coenzyme A | peroxisome | - | ACOX1 | 18536048, 17458872
Fatty Acid Beta Oxidation (C10:3->C10:2), Peroxisomal | H+ + NADPH + 2,4,7-Decatrienoyl Coenzyme A -> NADP+ + 3,7-Decadienoyl Coenzyme A | peroxisome | - | DECR2 | 11514237
Isomerization (C10:2), Peroxisomal | 3,7-Decadienoyl Coenzyme A -> 2,7-Decadienoyl Coenzyme A | peroxisome | - | EHHADH or ECI2 | 1495956, 2303409, 10419495, 3582650
Fatty Acid Beta Oxidation (C10:2->C8:1), Peroxisomal | CoA + H2O + NAD+ + 2,7-Decadienoyl Coenzyme A -> acetyl-CoA + H+ + NADH + 5-Octenoyl Coenzyme A | peroxisome | - | ACAA1 and EHHADH and HSD17B4 | 20558530
Fatty Acid Beta Oxidation (C8:1->C6:1), Peroxisomal | CoA + H2O + NAD+ + O2 + 5-Octenoyl Coenzyme A -> acetyl-CoA + H+ + H2O2 + NADH + 3-Hexenoyl Coenzyme A | peroxisome | - | ACAA1 and EHHADH and HSD17B4 and ACOX1 | 20558530
Isomerization (C6:1), Peroxisomal | 3-Hexenoyl Coenzyme A -> (2E)-hexenoyl-CoA | peroxisome | - | EHHADH or ECI2 | 1495956, 2303409, 10419495, 3582650
Fatty Acid Beta Oxidation (C6:1->C4:0), Peroxisomal | (2E)-hexenoyl-CoA + CoA + H2O + NAD+ -> acetyl-CoA + butyryl-CoA + H+ + NADH | peroxisome | - | ACAA1 and EHHADH and HSD17B4 | 20064629
Fatty Acid Beta Oxidation (C22:5->C22:6), Peroxisomal | (4Z,7Z,10Z,13Z,16Z)-docosapentaenoyl-CoA + O2 -> H2O2 + 2,4,7,10,13,16-Docosahexenoyl Coenzyme A | peroxisome | - | ACOX1 | 18536048, 17458872
Fatty Acid Beta Oxidation (C22:6->C22:5), Peroxisomal | H+ + NADPH + 2,4,7,10,13,16-Docosahexenoyl Coenzyme A -> NADP+ + 3,7,10,13,16-Docosapentenoyl Coenzyme A | peroxisome | - | DECR2 | 11514237
Isomerization (C22:5), Peroxisomal | 3,7,10,13,16-Docosapentenoyl Coenzyme A -> 2,7,10,13,16-Docosapentenoyl Coenzyme A | peroxisome | - | EHHADH or ECI2 | 1495956, 2303409, 10419495, 3582650
Fatty Acid Beta Oxidation (C22:5->C20:4), Peroxisomal | CoA + H2O + NAD+ + 2,7,10,13,16-Docosapentenoyl Coenzyme A -> acetyl-CoA + H+ + NADH + 5,8,11,14-Eicosatetraenoyl Coenzyme A | peroxisome | - | ACAA1 and EHHADH and HSD17B4 | 20064629
Fatty Acid Beta Oxidation (C20:4->C20:5), Peroxisomal | O2 + 5,8,11,14-Eicosatetraenoyl Coenzyme A -> H2O2 + 2,5,8,11,14-Eicosapentaenoyl Coenzyme A | peroxisome | - | ACOX1 | 18536048, 17458872
Fatty Acid Beta Oxidation (C20:5->C18:4), Peroxisomal | CoA + H2O + NAD+ + 2,5,8,11,14-Eicosapentaenoyl Coenzyme A -> acetyl-CoA + H+ + NADH + 3,6,9,12-Octadecatetraenoyl Coenzyme A | peroxisome | - | ACAA1 and EHHADH and HSD17B4 | 20064629
Isomerization (C18:4), Peroxisomal | 3,6,9,12-Octadecatetraenoyl Coenzyme A -> 2,6,9,12-Octadecatetraenoyl Coenzyme A | peroxisome | - | EHHADH or ECI2 | 1495956, 2303409, 10419495, 3582650
Fatty Acid Beta Oxidation (C18:4->C16:3), Peroxisomal | CoA + H2O + NAD+ + 2,6,9,12-Octadecatetraenoyl Coenzyme A -> acetyl-CoA + H+ + NADH + 4,7,10-Hexadecatrienoyl Coenzyme A | peroxisome | - | ACAA1 and EHHADH and HSD17B4 | 20064629
Fatty Acid Beta Oxidation (C16:3->C16:4), Peroxisomal | O2 + 4,7,10-Hexadecatrienoyl Coenzyme A -> H2O2 + 2,4,7,10-Hexadecatetraenoyl Coenzyme A | peroxisome | - | ACOX1 | 18536048, 17458872
Fatty Acid Beta Oxidation (C16:4->C16:3), Peroxisomal | H+ + NADPH + 2,4,7,10-Hexadecatetraenoyl Coenzyme A -> NADP+ + 3,7,10-Hexadecatrienoyl Coenzyme A | peroxisome | - | DECR2 | 11514237
Isomerization (C16:3), Peroxisomal | 3,7,10-Hexadecatrienoyl Coenzyme A -> 2,7,10-Hexadecatrienoyl Coenzyme A | peroxisome | - | EHHADH or ECI2 | 1495956, 2303409, 10419495, 3582650
Fatty Acid Beta Oxidation (C16:3->C14:2), Peroxisomal | CoA + H2O + NAD+ + 2,7,10-Hexadecatrienoyl Coenzyme A -> acetyl-CoA + H+ + NADH + 5,8-Tetradecadienoyl Coenzyme A | peroxisome | - | ACAA1 and EHHADH and HSD17B4 | 20558530
Fatty Acid Beta Oxidation (C14:2->C12:2), Peroxisomal | CoA + H2O + NAD+ + O2 + 5,8-Tetradecadienoyl Coenzyme A -> acetyl-CoA + H+ + H2O2 + NADH + 3,6-Dodecadienoyl Coenzyme A | peroxisome | - | ACAA1 and EHHADH and HSD17B4 and ACOX1 | 20558530
Isomerization (C12:2), Peroxisomal | 3,6-Dodecadienoyl Coenzyme A -> 2,6-Dodecadienoyl Coenzyme A | peroxisome | - | EHHADH or ECI2 | 1495956, 2303409, 10419495, 3582650
Fatty Acid Beta Oxidation (C12:2->C10:1), Peroxisomal | CoA + H2O + NAD+ + 2,6-Dodecadienoyl Coenzyme A -> 4-cis-decenoyl-CoA + acetyl-CoA + H+ + NADH | peroxisome | - | ACAA1 and EHHADH and HSD17B4 | 20558530
RE1519X | 4-cis-decenoyl-CoA + FAD -> 2-trans-4-cis-decadienoyl-CoA + FADH2 | peroxisome | 1.3.99.13 | ACOX3 or ACOX1 | 10407780, 11356167, 8973539 Closed in the default model.
Fatty Acid Beta Oxidation (C10:2->C10:1), Peroxisomal | 2-trans-4-cis-decadienoyl-CoA + H+ + NADPH -> NADP+ + trans-3-decenoyl-CoA | peroxisome | - | DECR2 | 11514237 Closed in the default model.
Fatty Acid Beta Oxidation (C10:1->C10:2), Peroxisomal | 4-cis-decenoyl-CoA + O2 -> 2-trans-4-cis-decadienoyl-CoA + H2O2 | peroxisome | - | ACOX1 | 18536048, 17458872
Beta Oxidation of Long Chain Fatty Acid | (6Z,9Z,12Z,15Z,18Z,21Z)-tetracosahexaenoyl-CoA + CoA + H2O + NAD+ + O2 -> (4Z,7Z,10Z,13Z,16Z,19Z)-docosahexaenoyl-CoA + acetyl-CoA + H+ + H2O2 + NADH | peroxisome | 4.2.1.74 | (ACAA1 and HSD17B4 and ACOX1) or (ACAA1 and EHHADH and ACOX1) | -
Beta Oxidation of Long Chain Fatty Acid | (4Z,7Z,10Z,13Z,16Z,19Z)-docosahexaenoyl-CoA + CoA + H2O + NAD+ -> acetyl-CoA + H+ + NADH + (5Z,8Z,11Z,14Z,17Z)-eicosapentaenoyl-CoA | peroxisome | 4.2.1.74 | (ACAA1 and HSD17B4 and ACOX1) or (ACAA1 and EHHADH and ACOX1) | -
Beta Oxidation of Long Chain Fatty Acid | CoA + H2O + hexacosanoyl-CoA + NAD+ + O2 -> acetyl-CoA + H+ + H2O2 + NADH + tetracosanoyl-CoA | peroxisome | 4.2.1.74 | (ACAA1 and HSD17B4 and ACOX1) or (ACAA1 and EHHADH and ACOX1) | -
Beta Oxidation of Long Chain Fatty Acid | 2 CoA + 2 H2O + 2 NAD+ + 2 O2 + tetracosanoyl-CoA -> 2 acetyl-CoA + eicosanoyl-CoA + 2 H+ + 2 H2O2 + 2 NADH | peroxisome | 4.2.1.74 | (ACAA1 and HSD17B4 and ACOX1) or (ACAA1 and EHHADH and ACOX1) | -
Beta Oxidation of Long Chain Fatty Acid | CoA + eicosanoyl-CoA + H2O + NAD+ + O2 -> acetyl-CoA + H+ + H2O2 + NADH + stearoyl-CoA | peroxisome | 4.2.1.74 | (ACAA1 and HSD17B4 and ACOX1) or (ACAA1 and EHHADH and ACOX1) | -
Beta Oxidation of Long Chain Fatty Acid | CoA + H2O + NAD+ + O2 + stearoyl-CoA -> acetyl-CoA + H+ + H2O2 + NADH + palmitoyl-CoA | peroxisome | 2.3.1.16 | (ACAA1 and HSD17B4 and ACOX1) or (ACAA1 and EHHADH and ACOX1) | -
Beta Oxidation of Long Chain Fatty Acid | 4 CoA + 4 H2O + 4 NAD+ + 4 O2 + palmitoyl-CoA -> 4 acetyl-CoA + 4 H+ + 4 H2O2 + 4 NADH + octanoyl-CoA | peroxisome | 4.2.1.74 | (ACAA1 and HSD17B4 and ACOX1) or (ACAA1 and EHHADH and ACOX1) | -
Palmitoyl Coenzyme A:L-Carnitine O-Palmitoyltransferase | L-carnitine + palmitoyl-CoA <-> CoA + L-palmitoylcarnitine | peroxisome | 2.3.1.21 | CPT1A and CPT2 | 1735445, 1988962, 2355017, 6361812, 7892212
Fatty Acid Beta Oxidation (C16->C14), Peroxisomal | CoA + H2O + NAD+ + O2 + palmitoyl-CoA -> acetyl-CoA + H+ + H2O2 + myristoyl-CoA + NADH | peroxisome | - | ACAA1 and EHHADH and HSD17B4 and ACOX1 | 11411544, 7876265
Fatty Acid Beta Oxidation (C14->C12), Peroxisomal | CoA + H2O + myristoyl-CoA + NAD+ + O2 -> acetyl-CoA + H+ + H2O2 + lauroyl-CoA + NADH | peroxisome | - | ACAA1 and EHHADH and HSD17B4 and ACOX1 | 11411544
Fatty Acid Beta Oxidation (C12->C10), Peroxisomal | CoA + H2O + lauroyl-CoA + NAD+ + O2 -> acetyl-CoA + decanoyl-CoA + H+ + H2O2 + NADH | peroxisome | - | ACAA1 and EHHADH and HSD17B4 and ACOX1 | 11411544
Fatty Acid Beta Oxidation (C10->C8), Peroxisomal | CoA + decanoyl-CoA + H2O + NAD+ + O2 -> acetyl-CoA + H+ + H2O2 + NADH + octanoyl-CoA | peroxisome | - | ACAA1 and EHHADH and HSD17B4 and ACOX1 | 11411544
Fatty Acid Beta Oxidation (C24->C22), Peroxisomal | CoA + H2O + NAD+ + O2 + tetracosanoyl-CoA -> acetyl-CoA + docosanoyl-CoA + H+ + H2O2 + NADH | peroxisome | - | ACAA1 and EHHADH and HSD17B4 and ACOX1 | 2117919
Fatty Acid Beta Oxidation (C22->C20), Peroxisomal | CoA + docosanoyl-CoA + H2O + NAD+ + O2 -> acetyl-CoA + eicosanoyl-CoA + H+ + H2O2 + NADH | peroxisome | - | ACAA1 and EHHADH and HSD17B4 and ACOX1 | 11124748
Heptadecanoate Transport into the Mitochondria | heptadecanoylcarnitine [cytosol] <-> heptadecanoylcarnitine [mitochondria] | several | 1.1.1.88 | SLC25A20 | 14598172
Lecithin-Cholesterol Acyltransferase | cholesterol + PC-LD pool -> cholesterol-ester pool + 2-lysolecithin pool | extracellular | 2.3.1.43 | LCAT | 11435418, 11966470 Closed in the default model.
Transport into the Mitochondria (Carnitine) | (6Z,9Z)-octadecadienoylcarnitine [cytosol] <-> (6Z,9Z)-octadecadienoylcarnitine [mitochondria] | several | 4.4.1.5 | SLC25A20 | -
Transport into the Mitochondria (Carnitine) | linoleic-carnitine [cytosol] <-> linoleic-carnitine [mitochondria] | several | - | SLC25A20 | -
Transport into the Mitochondria (Carnitine) | gamma-linolenoylcarnitine [cytosol] <-> gamma-linolenoylcarnitine [mitochondria] | several | - | SLC25A20 | -
Transport into the Cytosol from Peroxisome (Carnitine) | O-propanoylcarnitine [peroxisome] -> O-propanoylcarnitine [cytosol] | several | - | - | 7654220
Transport into the Mitochondria from Cytosol (Carnitine) | O-propanoylcarnitine [cytosol] <-> O-propanoylcarnitine [mitochondria] | several | - | SLC25A20 | 7654220
Pentadecanoate Transport into the Mitochondria | pentadecanoylcarnitine [cytosol] <-> pentadecanoylcarnitine [mitochondria] | several | 4.2.1.17 | SLC25A20 | 14598172
Transport into the Mitochondria (Carnitine) | (6Z,9Z,12Z,15Z)-octadecatetraenoylcarnitine [cytosol] <-> (6Z,9Z,12Z,15Z)-octadecatetraenoylcarnitine [mitochondria] | several | 2.4.99.7 | SLC25A20 | -
Transport into the Mitochondria (Carnitine) | (9Z,12Z,15Z,18Z,21Z)-tetracosapentaenoylcarnitine [cytosol] <-> (9Z,12Z,15Z,18Z,21Z)-tetracosapentaenoylcarnitine [mitochondria] | several | - | SLC25A20 | -
Transport into the Mitochondria (Carnitine) | (6Z,9Z,12Z,15Z,18Z)-tetracosapentaenoylcarnitine [cytosol] <-> (6Z,9Z,12Z,15Z,18Z)-tetracosapentaenoylcarnitine [mitochondria] | several | 3.6.1.15 | SLC25A20 | -
Transport into the Mitochondria (Carnitine) | (9Z,12Z,15Z,18Z)-tetracosatetraenoylcarnitine [cytosol] <-> (9Z,12Z,15Z,18Z)-tetracosatetraenoylcarnitine [mitochondria] | several | - | SLC25A20 | -
Transport into the Mitochondria (Carnitine) | (5Z,8Z,11Z,14Z,17Z)-eicosapentaenoylcarnitine [cytosol] <-> (5Z,8Z,11Z,14Z,17Z)-eicosapentaenoylcarnitine [mitochondria] | several | 1.11.1.7 | SLC25A20 | -
Transport into the Mitochondria (Carnitine) | tetradecenoylcarnitine(5) [cytosol] <-> tetradecenoylcarnitine(5) [mitochondria] | several | 2.7.1.28 | SLC25A20 | -
Palmitoyl Coenzyme A:L-Carnitine O-Palmitoyltransferase | L-carnitine + linoleoyl-CoA -> CoA + linoleic-carnitine | peroxisome | 2.3.1.21 | CPT1A and CPT2 | 1735445, 1988962, 2355017, 6361812, 7892212
Long-Chain-Fatty-Acid---Coa Ligase | ATP + CoA + palmitolate -> AMP + PPi + (2E)-hexadecenoyl-CoA | endoplasmic reticulum | 6.2.1.3 | ACSL4 or ACSL3 or ACSBG2 or SLC27A2 or ACSL1 or ACSL6 or ACSL5 | 8584017 Closed in the default model.
Long-Chain-Fatty-Acid---Coa Ligase | ATP + CoA + palmitolate -> AMP + PPi + (2E)-hexadecenoyl-CoA | cytosol | 6.2.1.3 | ACSL4 or ACSL3 or ACSBG2 or SLC27A2 or ACSL1 or ACSL6 or ACSL5 | 8584017 Closed in the default model.
Long-Chain-Fatty-Acid---Coa Ligase | ATP + CoA + 8 H+ + stearidonic acid -> AMP + PPi + stearoyl-CoA | endoplasmic reticulum | 6.2.1.3 | ACSL4 or ACSL3 or ACSBG2 or SLC27A2 or ACSL1 or ACSL6 or ACSL5 | 8584017
Long-Chain-Fatty-Acid---Coa Ligase | ATP + CoA + linolenate -> AMP + gamma-linolenoyl-CoA + PPi | endoplasmic reticulum | 6.2.1.3 | ACSL4 or ACSL3 or ACSBG2 or SLC27A2 or ACSL1 or ACSL6 or ACSL5 | 8584017 Closed in the default model.
Long-Chain-Acyl Coenzyme A Dehydrogenase | 3-oxooleoyl-CoA + CoA -> acetyl-CoA + palmitoleoyl-CoA | mitochondria | 2.3.1.86 | (HADHB and ACAA2) or (ACAA1 and HADHB) | -
RE1516X | FAD + linoleoyl-CoA -> FADH2 + trans,cis,cis-2,9,12-octadecatrienoyl-CoA | peroxisome | 1.3.99.13 | ACOX3 or ACOX1 | 10407780, 11356167, 8973539 Closed in the default model.
RE1517X | cis,cis-palmito-7,10-dienoyl-CoA + FAD <-> FADH2 + trans,cis,cis-2,7,10-hexadecatrienoyl-CoA | peroxisome | 1.3.99.13 | ACOX3 or ACOX1 | 10407780, 11356167, 8973539
RE1518X | cis,cis-myristo-5,8-dienoyl-CoA + FAD -> FADH2 + trans-2-cis,cis-5,8-tetradecatrienoyl-CoA | peroxisome | 1.3.99.13 | ACOX3 or ACOX1 | 10407780, 11356167, 8973539 Closed in the default model.
Long-Chain-Fatty-Acid- Coenzyme A Ligase | ATP + CoA + palmitolate -> AMP + palmitoleoyl-CoA + PPi | mitochondria | 6.2.1.3 | ACSL4 or ACSL3 or ACSL1 or ACSL6 or ACSL5 | 10479480, 9784915 Closed in the default model.
RE2913X | FAD + palmitoleoyl-CoA -> FADH2 + trans,cis-hexadeca-2,9-dienoyl-CoA | peroxisome | 1.3.99.3 | ACOX3 or ACOX1 | 1047780, 11135616, 8973539 Closed in the default model.
RE2914X | (7Z)-tetradecenoyl-CoA + FAD -> FADH2 + trans,cis-myristo-2,7-dienoyl-CoA | peroxisome | 1.3.99.3 | ACOX3 or ACOX1 | 1047780, 11135616, 8973539 Closed in the default model.
Acyl Coenzyme A Oxidase | cis,cis-myristo-5,8-dienoyl-CoA + O2 -> H2O2 + trans-2-cis,cis-5,8-tetradecatrienoyl-CoA | mitochondria | 1.3.3.6 | ACOX1 | 10407780, 7775433
Dodecenoyl Coenzyme A Isomerase | trans-2-cis,cis-5,8-tetradecatrienoyl-CoA <-> (3E,5Z,8Z)-Tetradecatrienoyl Coenzyme A | mitochondria | 5.3.3.8 | EHHADH or ECI1 or ECI2 | 10407780, 7775433
RE3000M | (3E,5Z,8Z)-Tetradecatrienoyl Coenzyme A <-> Trans-2-Cis,Cis-4,8-Tetradecatrienoyl Coenzyme A | mitochondria | 2.3.1.16 | ECH1 | 10407780, 7775433
2,4-Dienoyl Coenzyme A Reductase (NADPH) | H+ + NADPH + Trans-2-Cis,Cis-4,8-Tetradecatrienoyl Coenzyme A <-> NADP+ + Trans-3-Cis-8-Tetradecadienoyl Coenzyme A | mitochondria | 1.3.1.34 | DECR1 | 10407780, 7775433
Dodecenoyl Coenzyme A Isomerase | Trans-2-Cis-8-Tetradecadienoyl Coenzyme A <-> Trans-3-Cis-8-Tetradecadienoyl Coenzyme A | mitochondria | 5.3.3.8 | EHHADH or ECI1 or ECI2 | 10407780, 7775433
Enoyl Coenzyme A Hydratase | H2O + Trans-2-Cis-8-Tetradecadienoyl Coenzyme A <-> (3S)-3-Hydroxy-Cis-8-Tetradecenoyl Coenzyme A | mitochondria | 4.2.1.17 | HADHA or EHHADH or ECHS1 or HADHB | 10407780, 7775433
3-Hydroxyacyl Coenzyme A Dehydrogenase | NAD+ + (3S)-3-Hydroxy-Cis-8-Tetradecenoyl Coenzyme A <-> H+ + NADH + 3-Oxo-Cis-8-Tetradecenoyl Coenzyme A | mitochondria | 1.1.1.35 | HSD17B10 or EHHADH or HSD17B4 or HADH | 10407780, 7775433
Phytanate- Coenzyme A Ligase | ATP + CoA + phytanic acid <-> AMP + PPi + 3(S)-Phytanoyl Coenzyme A | peroxisome | 6.2.1.24 | SLC27A2 | 11356164
Phytanoyl Coenzyme A Dioxygenase | AKG + O2 + 3(S)-Phytanoyl Coenzyme A -> CO2 + succinate + 3(S)-2-Hydroxyphytanoyl Coenzyme A | peroxisome | 1.14.11.18 | PHYH | 8954107
RE3072X | 3(S)-2-Hydroxyphytanoyl Coenzyme A <-> 2(S)-pristanal + formyl-CoA | peroxisome | 1.2.1.3 | HACL1 | 10468558
Long-Chain-Aldehyde Dehydrogenase | 2(S)-pristanal + H2O + NAD+ <-> 2 H+ + NADH + pristanic acid | peroxisome | 1.2.1.48 | - | 11356164, 9662422
Long-Chain-Fatty-Acid- Coenzyme A Ligase | ATP + CoA + pristanic acid -> (2S)-pristanoyl-CoA + AMP + PPi | peroxisome | 6.2.1.3 | ACSL4 or ACSL3 or SLC27A2 or ACSL1 or ACSL6 or ACSL5 | 11060359, 11356164 Closed in the default model.
Fatty Acid Activation (C15), Peroxisomal | ATP + CoA + pristanic acid -> AMP + PPi + Pristanoyl Coenzyme A | peroxisome | - | SLC27A2 | 11591435, 10198260
Peroxisomal Lumped Long Chain Fatty Acid Oxidation | 3 CoA + 3 H2O + 3 NAD+ + 2 O2 + Pristanoyl Coenzyme A -> acetyl-CoA + 5 H+ + 2 H2O2 + 3 NADH + 2 propanoyl-CoA + 4,8-Dimethylnonanoyl Coenzyme A | peroxisome | 3.1.4.17 | ACAA1 and ACOX3 and EHHADH and HSD17B4 | 11591435, 12814641, 15599942, 1679347, 7487879, 8188243
Carnitine Dimethyl Nonanoyl Transferase, Revsible, Peroxisomal | L-carnitine + 4,8-Dimethylnonanoyl Coenzyme A <-> CoA + 4,8-dimethylnonanoylcarnitine | peroxisome | 2.3.1.7 | CROT or CRAT | 15464416, 7829107
Peroxisomal Acyl Coenzyme A Thioesterase | H2O + Pristanoyl Coenzyme A -> CoA + H+ + pristanic acid | peroxisome | - | ACOT2 | 10944470
Fatty Acid Beta Oxidation (C15Br->C13Br), Peroxisomal | CoA + H2O + NAD+ + O2 + Pristanoyl Coenzyme A -> 4,8,12-trimethyltridecanoyl-CoA + H+ + H2O2 + NADH + propanoyl-CoA | peroxisome | - | ACAA1 and ACOX3 and EHHADH and HSD17B4 | 11591435
Fatty Acid Beta Oxidation (C13Br->C11Br), Peroxisomal | 4,8,12-trimethyltridecanoyl-CoA + CoA + H2O + NAD+ + O2 -> acetyl-CoA + H+ + H2O2 + NADH + 2,6,10-Trimethyl Undecanoyl Coenzyme A | peroxisome | - | ACAA1 and ACOX3 and EHHADH and HSD17B4 | 11591435
Fatty Acid Beta Oxidation (C11Br->C9Br), Peroxisomal | CoA + H2O + NAD+ + O2 + 2,6,10-Trimethyl Undecanoyl Coenzyme A -> H+ + H2O2 + NADH + propanoyl-CoA + 4,8-Dimethylnonanoyl Coenzyme A | peroxisome | - | ACAA1 and ACOX3 and EHHADH and HSD17B4 | 11591435
RE3110R | (6Z,9Z,12Z,15Z)-octadecatetraenoyl-CoA + H+ + malonyl-CoA -> CO2 + CoA + 3-keto-eicosa-8,11,14,17-all-cis-tetraenoyl-CoA | endoplasmic reticulum | 3.3.2.9 | ELOVL5 or ELOVL1 or ELOVL6 or ELOVL2 | 10970790 Closed in the default model.
RE3112R | H+ + NADPH + 3-keto-eicosa-8,11,14,17-all-cis-tetraenoyl-CoA -> NADP+ + 3(S)-hydroxy-all-cis-8,11,14,17-eicosatetraenoyl-CoA | endoplasmic reticulum | 3.1.3.59 | ELOVL1 | 10970790 Closed in the default model.
RE3113R | 3(S)-hydroxy-all-cis-8,11,14,17-eicosatetraenoyl-CoA -> H2O + eicosa-(2E,8Z,11Z,14Z,17Z)-pentaenoyl-CoA | endoplasmic reticulum | - | ELOVL1 | 10970790 Closed in the default model.
RE3106R | H+ + NADPH + eicosa-(2E,8Z,11Z,14Z,17Z)-pentaenoyl-CoA -> (8Z,11Z,14Z,17Z)-eicosatetraenoyl-CoA + NADP+ | endoplasmic reticulum | - | ELOVL1 | 10970790 Closed in the default model.
RE3170R | (8Z,11Z,14Z,17Z)-eicosatetraenoyl-CoA + H+ + malonyl-CoA -> CO2 + CoA + 3-oxo-docosa-10,13,16,19-all-cis-tetraenoyl-CoA | endoplasmic reticulum | - | ELOVL5 or ELOVL1 or ELOVL6 or ELOVL2 | 10970790 Closed in the default model.
RE3171R | H+ + NADPH + 3-oxo-docosa-10,13,16,19-all-cis-tetraenoyl-CoA -> NADP+ + 3(S)-hydroxy-docosa-10,13,16,19-all-cis-tetraenoyl-CoA | endoplasmic reticulum | 6.2.1.3 | ELOVL1 | 10970790 Closed in the default model.
RE3172R | 3(S)-hydroxy-docosa-10,13,16,19-all-cis-tetraenoyl-CoA -> H2O + trans,cis,cis,cis,cis-2,10,13,16,19-docosapentaenoyl-CoA | endoplasmic reticulum | - | ELOVL1 | 10970790 Closed in the default model.
RE3169R | H+ + NADPH + trans,cis,cis,cis,cis-2,10,13,16,19-docosapentaenoyl-CoA -> 10,13,16,19-docosatetraenoyl-CoA + NADP+ | endoplasmic reticulum | 1.1.1.35 | ELOVL1 | 10970790 Closed in the default model.
RE3174R | 10,13,16,19-docosatetraenoyl-CoA + H+ + malonyl-CoA -> CO2 + CoA + 3-oxo-tetracosa-12,15,18,21-all-cis-tetraenoyl-CoA | endoplasmic reticulum | - | ELOVL5 or ELOVL1 or ELOVL6 or ELOVL2 | 10970790 Closed in the default model.
RE3175R | H+ + NADPH + 3-oxo-tetracosa-12,15,18,21-all-cis-tetraenoyl-CoA -> NADP+ + 3(S)-hydroxy-tetracosa-12,15,18,21-all-cis-tetraenoyl-CoA | endoplasmic reticulum | - | ELOVL1 | 10970790 Closed in the default model.
RE3176R | 3(S)-hydroxy-tetracosa-12,15,18,21-all-cis-tetraenoyl-CoA -> H2O + trans,cis,cis,cis,cis-2,12,15,18,21-tetracosapentaenoyl-CoA | endoplasmic reticulum | - | ELOVL1 | 10970790 Closed in the default model.

Subsystem: Fatty acid oxidation